Organism: Homo sapiens
Category: Metabolite Pathway / Metabolic

## Description
A triglyceride (TG, triacylglycerol, TAG, or triacylglyceride) is an ester derived from glycerol and three fatty acids. Triglycerides are the main constituents of body fat in humans and other animals, as well as vegetable fat. They are also present in the blood to enable the bidirectional transference of adipose fat and blood glucose from the liver, and are a major component of human skin oils. (Wikipedia) De novo biosynthesis of triglycerides is also known as the phosphatidic acid pathway, and it is mainly associated with the liver and adipose tissue. All membrane-localized enzymes are coloured dark green in the image. First, dihydroxyacetone phosphate (or glycerone phosphate) from glycolysis is used by the cytosolic enzyme glycerol-3-phosphate dehydrogenase [NAD(+)] to synthesize sn-glycerol 3-phosphate. Second, the mitochondrial outer membrane enzyme glycerol-3-phosphate acyltransferase esterifies an acyl-group to the sn-1 position of sn-glycerol 3-phosphate to form 1-acyl-sn-glycerol 3-phosphate (lysophosphatidic acid or LPA). The next three steps are localized to the endoplasmic reticulum membrane. The enzyme 1-acyl-sn-glycerol-3-phosphate acyltransferase converts LPA into phosphatidic acid (1,2-diacyl-sn-glycerol 3-phosphate) by esterifying an acyl-group to the sn-2 position of the glycerol backbone. Next, magnesium-dependent phosphatidate phosphatase catalyzes the conversion of phosphatidic acid into diacylglycerol. Last, the enzyme diacylglycerol O-acyltransferase synthesizes triacylglycerol from diacylglycerol and a fatty acyl-CoA.

## Reactions
1. NADH + Dihydroxyacetone phosphate + Hydrogen Ion => NAD + Glycerol 3-phosphate; catalysed by Glycerol-3-phosphate dehydrogenase [NAD(+)], cytoplasmic (GPD1)
2. Stearoyl-CoA + Glycerol 3-phosphate => Coenzyme A + LPA(18:0/0:0); catalysed by Glycerol-3-phosphate acyltransferase 1, mitochondrial (GPAM)
3. LPA(18:0/0:0) + Palmitoleyl-CoA => Coenzyme A + PA(18:0/16:1(9Z)); catalysed by 1-acyl-sn-glycerol-3-phosphate acyltransferase alpha (AGPAT1)
4. Water + PA(18:0/16:1(9Z)) => DG(18:0/16:1(9Z)/0:0) + Phosphate; catalysed by Phosphatidate phosphatase LPIN1 (LPIN1)
5. DG(18:0/16:1(9Z)/0:0) + Stearidonoyl-CoA => Coenzyme A + TG(18:0/16:1(9Z)/18:4(6Z,9Z,12Z,15Z)); catalysed by Diacylglycerol O-acyltransferase 1 (DGAT1)

## Linked pathways
Glycolysis via Dihydroxyacetone phosphate

## Proteins
Glycerol-3-phosphate acyltransferase 1, mitochondrial (GPAM, Q9HCL2); Glycerol-3-phosphate dehydrogenase [NAD(+)], cytoplasmic (GPD1, P21695); 1-acyl-sn-glycerol-3-phosphate acyltransferase alpha (AGPAT1, Q99943); Diacylglycerol O-acyltransferase 1 (DGAT1, O75907); Phosphatidate phosphatase LPIN1 (LPIN1, Q14693)

## Metabolites
Coenzyme A; DG(18:0/16:1(9Z)/0:0); Dihydroxyacetone phosphate; Glycerol 3-phosphate; Hydrogen Ion; LPA(18:0/0:0); NAD; NADH; PA(18:0/16:1(9Z)); Palmitoleyl-CoA; Phosphate; Stearidonoyl-CoA; Stearoyl-CoA; TG(18:0/16:1(9Z)/18:4(6Z,9Z,12Z,15Z)); Water

## References
PMID 18238778, PMID 21873652, PMID 16214399, PMID 8944226, PMID 24549054, PMID 7772607, PMID 14702039, PMID 17974005

Pathway: De Novo Triacylglycerol Biosynthesis TG(18:0/16:1(9Z)/18:4(6Z,9Z,12Z,15Z)) (SMP0018438, PW019313)